One subsystem of Path2Models BMID000000141481, a genome-scale metabolic model of Gardnerella vaginalis (strain ATCC 14019 / 317): 4 reactions and 10 genes.
The model assigns no subsystems; reactions are grouped by the KEGG pathway of their KEGG reaction, so a group may be only a fragment of its pathway. Arrows are two-way because the pipeline did not curate directions.

reaction | equation | compartment | EC | gene rule | PMID
butanoyl-CoA:acetyl-CoA C-butanoyltransferase | CoA + 3-oxohexanoyl-CoA <=> acetyl-CoA(4-) + butanoyl-CoA | intracellular | 2.3.1.155, 2.3.1.16, 2.3.1.9 | HMPREF0421_21107 | -
Acetyl-CoA:acetyl-CoA C-acetyltransferase | CoA + acetoacetyl-CoA(4-) <=> 2 acetyl-CoA(4-) | intracellular | 2.3.1.16, 2.3.1.9 | HMPREF0421_21107 | -
primary_alcohol:NAD+ oxidoreductase | H(+) + NADH(2-) + aldehyde <=> NAD(+) + a primary alcohol | intracellular | 1.1.1.1, 1.1.1.71 | HMPREF0421_20841 or HMPREF0421_21285 or MetaCyc_GI3V_875_MONOMER | -
Palmitate:CoA ligase (AMP-forming) | diphosphate(3-) + AMP + palmitoyl-CoA <=> palmitate + CoA + ATP | intracellular | 6.2.1.12, 6.2.1.3 | HMPREF0421_20727 or HMPREF0421_20805 or HMPREF0421_20952 or MetaCyc_GI3V_760_MONOMER or MetaCyc_GI3V_838_MONOMER or MetaCyc_GI3V_988_MONOMER | -

Genes: HMPREF0421_21107, HMPREF0421_20841, HMPREF0421_21285, MetaCyc_GI3V_875_MONOMER, HMPREF0421_20727, HMPREF0421_20805, HMPREF0421_20952, MetaCyc_GI3V_760_MONOMER, MetaCyc_GI3V_838_MONOMER, MetaCyc_GI3V_988_MONOMER

Subsystem: Fatty acid degradation